# Cardiolipin Biosynthesis CL(i-12:0/i-12:0/a-13:0/a-17:0)[rac] (SMP0376027)

Organism: Homo sapiens
Category: Metabolite Pathway / Metabolic

## Summary
Cardiolipin (CL) is an important component of the inner mitochondrial membrane where it constitutes about 20% of the total lipid composition. It is essential for the optimal function of numerous enzymes that are involved in mitochondrial energy metabolism (Wikipedia). Cardiolipin biosynthesis occurs mainly in the mitochondria, but there also exists an alternative synthesis route for CDP-diacylglycerol that takes place in the endoplasmic reticulum. This second route may supplement this pathway. All membrane-localized enzymes are coloured dark green in the image. First, dihydroxyacetone phosphate (or glycerone phosphate) from glycolysis is used by the cytosolic enzyme glycerol-3-phosphate dehydrogenase [NAD(+)] to synthesize sn-glycerol 3-phosphate. Second, the mitochondrial outer membrane enzyme glycerol-3-phosphate acyltransferase esterifies an acyl-group to the sn-1 position of sn-glycerol 3-phosphate to form 1-acyl-sn-glycerol 3-phosphate (lysophosphatidic acid or LPA). Third, the enzyme 1-acyl-sn-glycerol-3-phosphate acyltransferase converts LPA into phosphatidic acid (PA or 1,2-diacyl-sn-glycerol 3-phosphate) by esterifying an acyl-group to the sn-2 position of the glycerol backbone. PA is then transferred to the inner mitochondrial membrane to continue cardiolipin synthesis. Fourth, magnesium-dependent phosphatidate cytidylyltransferase catalyzes the conversion of PA into CDP-diacylglycerol. Fifth, CDP-diacylglycerol--glycerol-3-phosphate 3-phosphatidyltransferase synthesizes phosphatidylglycerophosphate (PGP). Sixth, phosphatidylglycerophosphatase and protein-tyrosine phosphatase dephosphorylates PGP to form phosphatidylglycerol (PG). Last, cardiolipin synthase catalyzes the synthesis of cardiolipin by transferring a phosphatidyl group from a second CDP-diacylglycerol to PG. It requires a divalent metal cation cofactor.

## Reactions among these elements
1. Dihydroxyacetone phosphate + NADH => Glycerol 3-phosphate + NAD; enzyme: Glycerol-3-phosphate dehydrogenase [NAD(+)], cytoplasmic (GPD1)
2. Isododecanoyl-CoA + Glycerol 3-phosphate => Coenzyme A + LysoPA(i-12:0/0:0); enzyme: Glycerol-3-phosphate acyltransferase (GPAM)
3. LysoPA(i-12:0/0:0) + Isododecanoyl-CoA => PA(i-12:0/i-12:0) + Coenzyme A; enzyme: 1-Acyl-sn-glycerol-3-phosphate acyltransferase epsilon (AGPAT5)
4. Cytidine triphosphate + PA(i-12:0/i-12:0) => Pyrophosphate + CDP-DG(i-12:0/i-12:0); enzyme: Phosphatidate cytidylyltransferase 2 (CDS2)
5. CDP-DG(i-12:0/i-12:0) + Glycerol 3-phosphate => PGP(i-12:0/i-12:0) + Cytidine monophosphate; enzyme: CDP-diacylglycerol--glycerol-3-phosphate 3-phosphatidyltransferase, mitochondrial (PGS1)

## Proteins
Glycerol-3-phosphate dehydrogenase [NAD(+)], cytoplasmic (GPD1, P21695); 1-Acyl-sn-glycerol-3-phosphate acyltransferase epsilon (AGPAT5, Q9NUQ2); Phosphatidate cytidylyltransferase 2 (CDS2, O95674); CDP-diacylglycerol--glycerol-3-phosphate 3-phosphatidyltransferase, mitochondrial (PGS1, Q32NB8); Phosphatidylglycerophosphatase and protein-tyrosine phosphatase 1 (PTPMT1, Q8WUK0); Cardiolipin synthase (CRLS1, Q9UJA2); Glycerol-3-phosphate acyltransferase

## Genes in the diagram
GPAM

## Metabolites
CDP-DG(a-13:0/a-17:0); CDP-DG(i-12:0/i-12:0); Coenzyme A; Cytidine monophosphate; Cytidine triphosphate; Dihydroxyacetone phosphate; Glycerol 3-phosphate; Hydrogen Ion; Isododecanoyl-CoA; LysoPA(i-12:0/0:0); NAD; NADH; PA(i-12:0/i-12:0); PG(16:0/16:0); PGP(i-12:0/i-12:0); Phosphate; Pyrophosphate; Water

## References
PMID 16678169, PMID 21173190, PMID 22409430, PMID 16460752, PMID 24549054, PMID 7772607, PMID 14702039, PMID 17974005